One subsystem of EMBL GEMs Lactobacillus frumenti DSM 13145, a genome-scale metabolic model of Lactobacillus frumenti DSM 13145: 8 reactions and 7 genes.
The model file names no subsystems; reactions are grouped by the subsystem or pathway that their identifiers have in BiGG, VMH, KEGG or MetaCyc, so a group may be only a fragment of its pathway.

reaction | equation | compartment | EC | gene rule | PMID
Glucose 6-phosphate dehydrogenase | D-Glucose 6-phosphate + NADP+ ⇌ 6-phospho-D-glucono-1,5-lactone + H+ + NADPH | cytosol | 1.1.1.49 | WP_057749524.1 | -
6-phosphogluconolactonase | 6-phospho-D-glucono-1,5-lactone + H2O → 6-Phospho-D-gluconate + H+ | cytosol | 3.1.1.31 | WP_057752602.1 | -
Phosphogluconate dehydrogenase | 6-Phospho-D-gluconate + NADP+ → CO2 + NADPH + D-Ribulose 5-phosphate | cytosol | 1.1.1.44 | WP_057747939.1 or WP_057749530.1 | -
Ribulose 5-phosphate 3-epimerase | D-Ribulose 5-phosphate ⇌ D-Xylulose 5-phosphate | cytosol | 5.1.3.1 | WP_057751172.1 | -
Transketolase | Alpha-D-Ribose 5-phosphate + D-Xylulose 5-phosphate ⇌ Glyceraldehyde 3-phosphate + Sedoheptulose 7-phosphate | cytosol | 2.2.1.1 | - | -
Transaldolase | Glyceraldehyde 3-phosphate + Sedoheptulose 7-phosphate ⇌ D-Erythrose 4-phosphate + D-Fructose 6-phosphate | cytosol | 2.2.1.2 | - | -
Ribose-5-phosphate isomerase | Alpha-D-Ribose 5-phosphate ⇌ D-Ribulose 5-phosphate | cytosol | 5.3.1.6 | WP_057748329.1 | -
Glucose 6 phosphate isomerase | D-Glucose 6-phosphate ⇌ Beta D glucose 6 phosphate | cytosol | 5.3.1.9 | WP_083482716.1 | -

Subsystem: Pentose phosphate pathway